1648923.37 (emmamglass/ProbioticsAndWomensHealth): Fatty acid biosynthesis
Organism: Bacillus paralicheniformis
43 reactions and 38 genes.
The model file names no subsystems; reactions are grouped by the subsystem or pathway that their identifiers have in BiGG, VMH, KEGG or MetaCyc, so a group may be only a fragment of its pathway.
The model names genes by KEGG entries, such as blh:BaLi_c29220. These are probably homologs, not this organism's own genes.

1. (3R)-3-Hydroxypalmitoyl-[acyl-carrier-protein]:NADP+ oxidoreductase (rxn31257_c), EC 1.1.1.100, 2.3.1.85, 2.3.1.86
   NADP + R-3-hydroxypalmitoyl-acyl-carrierprotein- + 2 H+ ⇌ NADPH + 3-oxohexadecanoyl-acp  (cytosol)
   Genes: blh:BaLi_c29220 or rua:D1823_03345 or bli:BL03573 or bbev:BBEV_2305 or blh:BaLi_c35630 or bme:BMEI0032 or blh:BaLi_c03380 or blh:BaLi_c29140 or lfa:LFA_3654 or blh:BaLi_c19450 or bli:BL02315 or blh:BaLi_c22480 or dwd:DSCW_59060 or tvu:AB849_003130 or bson:S101395_04397 or med:MELS_0070 or blh:BaLi_c31620 or dwd:DSCW_59070

2. 3-oxoacyl-[acyl-carrier-protein] synthase (rxn31276_c), EC 2.3.1.179, 2.3.1.180, 2.3.1.41
   Myristoyl-ACP + Malonyl-acyl-carrierprotein- ⇌ CO2 + 3-oxohexadecanoyl-acp + ACP  (cytosol)
   Genes: blh:BaLi_c13540

3. Fatty-Acyl-Acp Hydrolase (N-C8:0) (rxn34727_c), EC 3.1.2.-, 3.1.2.14
   Octanoyl-ACP + H2O ⇌ octanoate + ACP + H+  (cytosol)
   Genes: ava:Ava_4730 or bson:S101395_02058

4. Fatty-Acyl-Acp Hydrolase (N-C10:0) (rxn34719_c), EC 3.1.2.-, 3.1.2.14
   Decanoyl-ACP + H2O ⇌ Decanoate + H+ + ACP  (cytosol)
   Genes: ava:Ava_4730 or bson:S101395_02058

5. 3.1.2.21-RXN (rxn37968_c), EC 3.1.2.14
   Dodecanoyl-ACP + H2O ⇌ ddca + H+ + ACP  (cytosol)
   Genes: ava:Ava_4730 or bson:S101395_02058

6. 3-oxo-hexanoyl-[acyl-carrier protein] synthase (rxn38482_c), EC 2.3.1.179, 2.3.1.180, 2.3.1.41
   Butyryl-ACP + Malonyl-acyl-carrierprotein- ⇌ CO2 + 3-Oxohexanoyl-[acp] + ACP  (cytosol)
   Genes: blh:BaLi_c13540

7. 3-Hydroxyhexanoyl-[Acyl-Carrier Protein] Reductase (rxn38484_c), EC 1.1.1.100, 2.3.1.85, 2.3.1.86
   D-3-Hydroxyhexanoyl-[acp] + NADP ⇌ 3-Oxohexanoyl-[acp] + NADPH  (cytosol)
   Genes: blh:BaLi_c29220 or rua:D1823_03345 or bli:BL03573 or bbev:BBEV_2305 or blh:BaLi_c35630 or bme:BMEI0032 or blh:BaLi_c03380 or blh:BaLi_c29140 or lfa:LFA_3654 or blh:BaLi_c19450 or bli:BL02315 or blh:BaLi_c22480 or dwd:DSCW_59060 or tvu:AB849_003130 or bson:S101395_04397 or med:MELS_0070 or blh:BaLi_c31620 or dwd:DSCW_59070

8. 3-oxo-decanoyl-[acyl-carrier protein] synthase (rxn38486_c), EC 2.3.1.179, 2.3.1.180, 2.3.1.41
   Octanoyl-ACP + Malonyl-acyl-carrierprotein- ⇌ CO2 + 3-oxodecanoyl-acp + ACP  (cytosol)
   Genes: blh:BaLi_c13540

9. (3R)-3-Hydroxydecanoyl-[acyl-carrier-protein]:NADP+ oxidoreductase (rxn31255_c), EC 1.1.1.100, 2.3.1.85, 2.3.1.86
   (R)-3-Hydroxydecanoyl-[acyl-carrier protein] + NADP ⇌ 3-oxodecanoyl-acp + NADPH + H+  (cytosol)
   Genes: blh:BaLi_c29220 or rua:D1823_03345 or bli:BL03573 or bbev:BBEV_2305 or blh:BaLi_c35630 or bme:BMEI0032 or blh:BaLi_c03380 or blh:BaLi_c29140 or lfa:LFA_3654 or blh:BaLi_c19450 or bli:BL02315 or blh:BaLi_c22480 or dwd:DSCW_59060 or tvu:AB849_003130 or bson:S101395_04397 or med:MELS_0070 or blh:BaLi_c31620 or dwd:DSCW_59070

10. Beta-Ketoacyl-Acp Synthetase (rxn38490_c), EC 2.3.1.179, 2.3.1.180, 2.3.1.41
   Dodecanoyl-ACP + Malonyl-acyl-carrierprotein- ⇌ CO2 + 3-oxotetradecanoyl-acp + ACP  (cytosol)
   Genes: blh:BaLi_c13540

11. 3-Oxo-Meristoyl-[Acyl-Carrier Protein] Reductase (rxn38492_c), EC 1.1.1.100, 2.3.1.85, 2.3.1.86
   HMA + NADP ⇌ 3-oxotetradecanoyl-acp + NADPH  (cytosol)
   Genes: blh:BaLi_c29220 or rua:D1823_03345 or bli:BL03573 or bbev:BBEV_2305 or blh:BaLi_c35630 or bme:BMEI0032 or blh:BaLi_c03380 or blh:BaLi_c29140 or lfa:LFA_3654 or blh:BaLi_c19450 or bli:BL02315 or blh:BaLi_c22480 or dwd:DSCW_59060 or tvu:AB849_003130 or bson:S101395_04397 or med:MELS_0070 or blh:BaLi_c31620 or dwd:DSCW_59070

12. 3-oxo-octanoyl-[acyl-carrier protein] synthase (rxn38485_c), EC 2.3.1.179, 2.3.1.180, 2.3.1.41
   Hexanoyl-ACP + H+ + Malonyl-acyl-carrierprotein- ⇌ CO2 + 3-oxooctanoyl-acp + ACP  (cytosol)
   Genes: blh:BaLi_c13540

13. (3R)-3-Hydroxyoctanoyl-[acyl-carrier-protein]:NADP+ oxidoreductase (rxn31256_c), EC 1.1.1.100, 2.3.1.85, 2.3.1.86
   (R)-3-Hydroxyoctanoyl-[acyl-carrier protein] + NADP ⇌ 3-oxooctanoyl-acp + NADPH + H+  (cytosol)
   Genes: blh:BaLi_c29220 or rua:D1823_03345 or bli:BL03573 or bbev:BBEV_2305 or blh:BaLi_c35630 or bme:BMEI0032 or blh:BaLi_c03380 or blh:BaLi_c29140 or lfa:LFA_3654 or blh:BaLi_c19450 or bli:BL02315 or blh:BaLi_c22480 or dwd:DSCW_59060 or tvu:AB849_003130 or bson:S101395_04397 or med:MELS_0070 or blh:BaLi_c31620 or dwd:DSCW_59070

14. Acetoacetyl-[Acyl-Carrier Protein] Synthase (rxn37965_c), EC 2.3.1.179, 2.3.1.180, 2.3.1.41
   Acetyl-ACP + Malonyl-acyl-carrierprotein- ⇌ CO2 + Acetoacetyl-ACP + ACP  (cytosol)
   Genes: blh:BaLi_c13540

15. (3R)-3-Hydroxybutanoyl-[acyl-carrier protein]:NADP+ oxidoreductase (rxn31254_c), EC 1.1.1.100, 2.3.1.85, 2.3.1.86
   (R)-3-Hydroxybutanoyl-[acyl-carrier protein] + NADP ⇌ Acetoacetyl-ACP + NADPH  (cytosol)
   Genes: blh:BaLi_c29220 or rua:D1823_03345 or bli:BL03573 or bbev:BBEV_2305 or blh:BaLi_c35630 or bme:BMEI0032 or blh:BaLi_c03380 or blh:BaLi_c29140 or lfa:LFA_3654 or blh:BaLi_c19450 or bli:BL02315 or blh:BaLi_c22480 or dwd:DSCW_59060 or tvu:AB849_003130 or bson:S101395_04397 or med:MELS_0070 or blh:BaLi_c31620 or dwd:DSCW_59070

16. 3-oxo-dodecanoyl-[acyl-carrier protein] synthase (rxn38487_c), EC 2.3.1.179, 2.3.1.180, 2.3.1.41
   Decanoyl-ACP + Malonyl-acyl-carrierprotein- ⇌ CO2 + 3-oxododecanoyl-acp + ACP  (cytosol)
   Genes: blh:BaLi_c13540

17. 3-Oxo-Dodecanoyl-[Acyl-Carrier Protein] Reductase (rxn38489_c), EC 1.1.1.100, 2.3.1.85, 2.3.1.86
   D-3-Hydroxydodecanoyl-[acp] + NADP ⇌ 3-oxododecanoyl-acp + NADPH  (cytosol)
   Genes: blh:BaLi_c29220 or rua:D1823_03345 or bli:BL03573 or bbev:BBEV_2305 or blh:BaLi_c35630 or bme:BMEI0032 or blh:BaLi_c03380 or blh:BaLi_c29140 or lfa:LFA_3654 or blh:BaLi_c19450 or bli:BL02315 or blh:BaLi_c22480 or dwd:DSCW_59060 or tvu:AB849_003130 or bson:S101395_04397 or med:MELS_0070 or blh:BaLi_c31620 or dwd:DSCW_59070

18. 3-Oxoacyl-[Acyl-Carrier-Protein] Synthase Homolog (rxn30096_c), EC 2.3.1.-, 2.3.1.179, 2.3.1.41
   hexadecanoyl-acp + H+ + Malonyl-acyl-carrierprotein- ⇌ 3-Oxostearoyl-[acp] + CO2 + ACP  (cytosol)
   Genes: blh:BaLi_c13540

19. FabD (rxn30156_c), EC 2.3.1.39, 2.3.1.85, 2.3.1.86
   H+ + Malonyl-CoA + ACP ⇌ CoA + Malonyl-acyl-carrierprotein-  (cytosol)
   Genes: blh:BaLi_c18440

20. Oleoyl-[acyl-carrier-protein] hydrolase (rxn06033_c), EC 2.3.1.85, 3.1.2.14
   H2O + hexadecanoyl-acp ⇌ Palmitate + ACP  (cytosol)

21. Acyl-Coenzyme A Ligase (rxn37337_c), EC 6.2.1.3
   Palmitate + ATP + CoA → Palmitoyl-CoA + PPi + AMP + H+  (cytosol)
   Genes: blh:BaLi_c30850 or bgm:CAL15_20670 or blh:BaLi_c03200 or blh:BaLi_c12250 or bsu:BSU10360 or bli:BL01325

22. ACCOACr (rxn38011_c), EC 6.4.1.2
   ATP + Acetyl-CoA + H2CO3 → Malonyl-CoA + ADP + Phosphate + H+  (cytosol)
   Genes: blh:BaLi_c26910 or blh:BaLi_c26920 or blh:BaLi_c31500 or blh:BaLi_c31510 or bli:BL01989 or blh:BaLi_c22140

23. Fatty-Acid Synthase (rxn31323_c), EC 2.3.1.85, 2.3.1.86, 4.2.1.58
   (R)-3-Hydroxyoctanoyl-[acyl-carrier protein] ⇌ (2E)-Octenoyl-[acp] + H2O  (cytosol)
   Genes: bli:BL02496 or bgy:BGLY_0505

24. Enoyl-[Acyl-Carrier-Protein] Reductase (Nadph) (N-C8:0) (rxn34718_c), EC 1.3.1.10, 1.3.1.39, 2.3.1.85
   NADPH + H+ + (2E)-Octenoyl-[acp] ⇌ NADP + Octanoyl-ACP  (cytosol)
   Genes: bli:BL05113 or blh:BaLi_c09910

25. Trans Oct-2-Enoyl-[Acp] Reductase (rxn25746_c), EC 1.3.1.9, 2.3.1.86
   NAD + Octanoyl-ACP ⇌ NADH + H+ + (2E)-Octenoyl-[acp]  (cytosol)
   Genes: bli:BL05113

26. Fatty-Acid Synthase (rxn31322_c), EC 2.3.1.85, 2.3.1.86, 4.2.1.58
   D-3-Hydroxyhexanoyl-[acp] ⇌ (2E)-Hexenoyl-[acp] + H2O  (cytosol)
   Genes: bli:BL02496 or bgy:BGLY_0505

27. Enoyl-[Acyl-Carrier-Protein] Reductase (Nadph) (N-C6:0) (rxn34717_c), EC 1.3.1.10, 1.3.1.39, 2.3.1.85
   NADPH + H+ + (2E)-Hexenoyl-[acp] ⇌ NADP + Hexanoyl-ACP  (cytosol)
   Genes: bli:BL05113 or blh:BaLi_c09910

28. Trans Hex-2-Enoyl-[Acp]-Reductase (rxn25745_c), EC 1.3.1.9, 2.3.1.86
   NAD + Hexanoyl-ACP ⇌ NADH + H+ + (2E)-Hexenoyl-[acp]  (cytosol)
   Genes: bli:BL05113

29. Fatty-Acid Synthase (rxn31324_c), EC 2.3.1.85, 2.3.1.86, 4.2.1.58
   (R)-3-Hydroxydecanoyl-[acyl-carrier protein] ⇌ (2E)-Decenoyl-[acp] + H2O + H+  (cytosol)
   Genes: bli:BL02496 or bgy:BGLY_0505

30. 2enoyl-acp reductase (c10:0) (rxn31272_c), EC 1.3.1.9, 2.3.1.86
   NAD + Decanoyl-ACP ⇌ NADH + 2 H+ + (2E)-Decenoyl-[acp]  (cytosol)
   Genes: bli:BL05113

31. Enoyl-[Acyl-Carrier-Protein] Reductase (Nadph) (N-C10:0) (rxn34709_c), EC 1.3.1.10, 2.3.1.85
   NADPH + 2 H+ + (2E)-Decenoyl-[acp] ⇌ NADP + Decanoyl-ACP  (cytosol)
   Genes: bli:BL05113 or blh:BaLi_c09910

32. Crotonoyl-[Acyl-Carrier-Protein] Hydratase (rxn31321_c), EC 4.2.1.58
   (R)-3-Hydroxybutanoyl-[acyl-carrier protein] ⇌ But-2-enoyl-[acyl-carrier protein] + H2O  (cytosol)
   Genes: bli:BL02496 or bgy:BGLY_0505

33. 2enoyl-acp reductase (c4:0) (rxn31253_c), EC 1.3.1.9, 2.3.1.86
   NAD + Butyryl-ACP ⇌ NADH + 2 H+ + But-2-enoyl-[acyl-carrier protein]  (cytosol)
   Genes: bli:BL05113

34. Enoyl-[Acyl-Carrier-Protein] Reductase (Nadph) (N-C4:0) (rxn34716_c), EC 1.3.1.10
   NADPH + 2 H+ + But-2-enoyl-[acyl-carrier protein] ⇌ NADP + Butyryl-ACP  (cytosol)
   Genes: bli:BL05113 or blh:BaLi_c09910

35. Fatty-Acid Synthase (rxn31325_c), EC 2.3.1.85, 2.3.1.86, 4.2.1.58
   D-3-Hydroxydodecanoyl-[acp] ⇌ (2E)-Dodecenoyl-[acp] + H2O  (cytosol)
   Genes: bli:BL02496 or bgy:BGLY_0505

36. Trans Dodec-2-Enoyl-[Acp] Reductase (rxn25749_c), EC 1.3.1.9, 2.3.1.86
   NAD + Dodecanoyl-ACP ⇌ NADH + 2 H+ + (2E)-Dodecenoyl-[acp]  (cytosol)
   Genes: bli:BL05113

37. Enoyl-[Acyl-Carrier-Protein] Reductase (Nadph) (N-C12:0) (rxn34710_c), EC 1.3.1.10, 1.3.1.39, 2.3.1.85
   NADPH + 2 H+ + (2E)-Dodecenoyl-[acp] ⇌ NADP + Dodecanoyl-ACP  (cytosol)
   Genes: bli:BL05113 or blh:BaLi_c09910

38. Fatty-Acid Synthase (rxn31326_c), EC 2.3.1.85, 2.3.1.86, 4.2.1.59
   HMA ⇌ (2E)-Tetradecenoyl-[acp] + H2O  (cytosol)
   Genes: bli:BL02496 or bgy:BGLY_0505

39. C-acyltransferase(decarboxylating, oxoacyl- and enoyl-reducing) (rxn31275_c), EC 1.3.1.9, 2.3.1.86
   NAD + Myristoyl-ACP ⇌ NADH + 2 H+ + (2E)-Tetradecenoyl-[acp]  (cytosol)
   Genes: bli:BL05113

40. C-acyltransferase(decarboxylating, oxoacyl- and enoyl-reducing and (rxn30116_c), EC 1.3.1.10, 2.3.1.85
   NADP + Myristoyl-ACP ⇌ NADPH + 2 H+ + (2E)-Tetradecenoyl-[acp]  (cytosol)
   Genes: bli:BL05113 or blh:BaLi_c09910

41. Fatty-Acid Synthase (rxn31327_c), EC 2.3.1.85, 2.3.1.86, 4.2.1.61
   2 H+ + R-3-hydroxypalmitoyl-acyl-carrierprotein- ⇌ (2E)-Hexadecenoyl-[acp] + H2O  (cytosol)
   Genes: bli:BL02496 or bgy:BGLY_0505

42. Hexadecanoyl-[Acyl-Carrier Protein:Malonyl-Coa (rxn31887_c), EC 1.3.1.10, 2.3.1.85
   NADPH + H+ + (2E)-Hexadecenoyl-[acp] ⇌ NADP + hexadecanoyl-acp  (cytosol)
   Genes: bli:BL05113 or blh:BaLi_c09910

43. 2enoyl-acp reductase (c16:0) (rxn31277_c), EC 1.3.1.9, 2.3.1.86
   NAD + hexadecanoyl-acp ⇌ NADH + H+ + (2E)-Hexadecenoyl-[acp]  (cytosol)
   Genes: bli:BL05113